AGORA 1.03 Enterococcus faecalis V583: Pentose phosphate pathway
Organism: Enterococcus faecalis V583
24 reactions and 19 genes.

- ATP + 2-deoxy-D-ribose → 2-deoxy-D-ribose 5-phosphate(2-) + ADP + H+ in the cytosol. Deoxyribokinase (EC 2.7.1.15), encoded by 6666666.59017.peg.2826.
- 2-deoxy-D-ribose 5-phosphate(2-) ⇌ acetaldehyde + Glyceraldehyde 3-phosphate in the cytosol. 2-Deoxy-D-ribose-5-phosphate acetaldehyde-lyase, encoded by 6666666.59017.peg.167.
- Glyceraldehyde 3-phosphate + Sedoheptulose 7-phosphate ⇌ D-Erythrose 4-phosphate + D-Fructose 6-phosphate in the cytosol. Transaldolase (EC 2.2.1.2), encoded by 6666666.59017.peg.3145.
- Sedoheptulose 1,7-bisphosphate ⇌ Dihydroxyacetone phosphate + D-Erythrose 4-phosphate in the cytosol. Sedoheptulose 1,7-bisphosphate D-glyceraldehyde-3-phosphate-lyase (EC 4.1.2, 4.1.2.13), encoded by 6666666.59017.peg.1122.
- D-Erythrose 4-phosphate + D-xylulose 5-phosphate(2-) ⇌ D-Fructose 6-phosphate + Glyceraldehyde 3-phosphate in the cytosol. Transketolase (EC 2.2.1.1), encoded by 6666666.59017.peg.1522 or 6666666.59017.peg.1523.
- alpha-D-Ribose 5-phosphate + D-xylulose 5-phosphate(2-) ⇌ Glyceraldehyde 3-phosphate + Sedoheptulose 7-phosphate in the cytosol. Transketolase (EC 2.2.1.1), encoded by 6666666.59017.peg.1522 or 6666666.59017.peg.1523.
- ATP + Sedoheptulose 7-phosphate → ADP + H+ + Sedoheptulose 1,7-bisphosphate in the cytosol. ATPSedoheptulose 7-phosphate 1-phosphotransferase (EC 2.7.1, 2.7.1.11), encoded by 6666666.59017.peg.1005.
- 2-Deoxy-D-ribose 1-phosphate ⇌ 2-deoxy-D-ribose 5-phosphate(2-) in the cytosol. 2-Deoxy-D-Ribose 1-Phosphate 1, 5-Phosphomutase Ec:5.4.2.7, encoded by 6666666.59017.peg.176.
- beta-D-glucose 6-phosphate + NADP+ ⇌ 6-phospho-D-glucono-1,5-lactone + H+ + NADPH in the cytosol. beta-D-Glucose-6-phosphateNADP+ 1-oxoreductase (EC 1.1.1.363, 1.1.1.49), encoded by 6666666.59017.peg.964.
- D-Glucose 6-phosphate + NADP+ ⇌ 6-phospho-D-glucono-1,5-lactone + H+ + NADPH in the cytosol. Glucose 6-Phosphate Dehydrogenase (EC 1.1.1.363, 1.1.1.49), encoded by 6666666.59017.peg.964.
- 6-phospho-D-glucono-1,5-lactone + H2O → 6-Phospho-D-gluconate + H+ in the cytosol. 6-Phosphogluconolactonase (EC 3.1.1.31), encoded by 6666666.59017.peg.1844.
- 6-Phospho-D-gluconate → 2-Dehydro-3-deoxy-D-gluconate 6-phosphate + H2O in the cytosol. 6-phosphogluconate dehydratase (EC 4.2.1.12), no gene assigned.
- 2-Dehydro-3-deoxy-D-gluconate 6-phosphate → Glyceraldehyde 3-phosphate + pyruvate in the cytosol. 2-dehydro-3-deoxy-phosphogluconate aldolase (EC 4.1.2.14, 4.1.2.55), no gene assigned.
- 6-Phospho-D-gluconate + NADP+ → CO2 + NADPH + D-ribulose 5-phosphate(2-) in the cytosol. Phosphogluconate Dehydrogenase (EC 1.1.1.351, 1.1.1.44), encoded by 226185.9.peg.2932 or 6666666.59017.peg.1009.
- D-ribulose 5-phosphate(2-) ⇌ D-xylulose 5-phosphate(2-) in the cytosol. Ribulose 5-Phosphate 3-Epimerase (EC 5.1.3.1), encoded by 6666666.59017.peg.2972.
- alpha-D-Ribose 5-phosphate ⇌ D-ribulose 5-phosphate(2-) in the cytosol. Ribose-5-Phosphate Isomerase (EC 5.3.1.6), encoded by 6666666.59017.peg.186.
- D-glucose [extracellular space] + H2O [extracellular space] + Ubiquinone-8 [cytosol] → D-gluconate [extracellular space] + H+ [extracellular space] + Ubiquinol-8 [cytosol]. Glucose dehydrogenase (ubiquinone-8 as acceptor), no gene assigned.
- ATP + D-gluconate → 6-Phospho-D-gluconate + ADP + H+ in the cytosol. gluconokinase (EC 2.7.1.12), encoded by 6666666.59017.peg.3082.
- beta D-glucose + NAD+ ⇌ Gluconolactone + H+ + NADH in the cytosol. beta-D-Glucose:NAD+ 1-oxoreductase, encoded by 6666666.59017.peg.2284.
- beta D-glucose + NADP+ ⇌ Gluconolactone + H+ + NADPH in the cytosol. beta-D-Glucose:NADP+ 1-oxoreductase, encoded by 6666666.59017.peg.2284.
- alpha-D-Ribose 1-phosphate ⇌ alpha-D-Ribose 5-phosphate in the cytosol. Phosphopentomutase (EC 5.4.2, 5.4.2.2, 5.4.2.7), encoded by 6666666.59017.peg.176.
- ATP + alpha-D-Ribose 5-phosphate ⇌ AMP + H+ + 5-Phospho-alpha-D-ribose 1-diphosphate in the cytosol. Phosphoribosylpyrophosphate Synthetase (EC 2.7.6.1), encoded by 6666666.59017.peg.1987 or 6666666.59017.peg.3013.
- ATP + D-ribose → ADP + H+ + alpha-D-Ribose 5-phosphate in the cytosol. Ribokinase (EC 2.7.1.15), encoded by 6666666.59017.peg.2826.
- ATP + D-xylulose → ADP + H+ + D-xylulose 5-phosphate(2-) in the cytosol. Xylulokinase (EC 2.7.1.17), encoded by 6666666.59017.peg.540.

Genes: 6666666.59017.peg.2826, 6666666.59017.peg.167, 6666666.59017.peg.1122, 6666666.59017.peg.964, 226185.9.peg.2932, 6666666.59017.peg.1009, 6666666.59017.peg.3082, 6666666.59017.peg.2284, 6666666.59017.peg.1005, 6666666.59017.peg.1844, 6666666.59017.peg.176, 6666666.59017.peg.1987, 6666666.59017.peg.3013, 6666666.59017.peg.2972, 6666666.59017.peg.186, 6666666.59017.peg.3145, 6666666.59017.peg.1522, 6666666.59017.peg.1523, 6666666.59017.peg.540